One subsystem of Carnobacterium_maltaromaticum_S42_bc37_testmultiplegenomes (TheMEMOLab/SalmonMicrobialGenomeAtlas_SMGA), a genome-scale metabolic model of Carnobacterium maltaromaticum: 13 reactions and 19 genes.

1. dihydrofolate synthase, EC 6.3.2.12, 6.3.2.17
   ATP + Dihydropteroate + L-glutamate => ADP + 7,8-Dihydrofolate + H+ + phosphate  (cytosol)
   Genes: (Carnobacterium_maltaromaticum_S42_bc37__testmultiplegenomes.RAST.CDS.1507 or Carnobacterium_maltaromaticum_S42_bc37__testmultiplegenomes.RAST.CDS.1506 or Carnobacterium_maltaromaticum_S42_bc37__testmultiplegenomes.RAST.CDS.1505) and (Carnobacterium_maltaromaticum_S42_bc37__testmultiplegenomes.RAST.CDS.1505 or Carnobacterium_maltaromaticum_S42_bc37__testmultiplegenomes.RAST.CDS.1507 or Carnobacterium_maltaromaticum_S42_bc37__testmultiplegenomes.RAST.CDS.1506)

2. dihydrofolate reductase
   7,8-Dihydrofolate + NADP+ <=> Folate + NADPH  (cytosol)
   Genes: Carnobacterium_maltaromaticum_S42_bc37__testmultiplegenomes.RAST.CDS.1871

3. Dihydrofolate Reductase, EC 1.5.1.3
   7,8-Dihydrofolate + H+ + NADPH <=> NADP+ + 5,6,7,8-Tetrahydrofolate  (cytosol)
   Genes: Carnobacterium_maltaromaticum_S42_bc37__testmultiplegenomes.RAST.CDS.1871

4. Formate-Tetrahydrofolate Ligase
   ATP + Formate + 5,6,7,8-Tetrahydrofolate => 10-Formyltetrahydrofolate + ADP + phosphate  (cytosol)
   Genes: Carnobacterium_maltaromaticum_S42_bc37__testmultiplegenomes.RAST.CDS.1862 or Carnobacterium_maltaromaticum_S42_bc37__testmultiplegenomes.RAST.CDS.1863 or Carnobacterium_maltaromaticum_S42_bc37__testmultiplegenomes.RAST.CDS.1861

5. Folylpolyglutamate Synthetase (10Fthf)
   10-Formyltetrahydrofolate + ATP + 4 L-glutamate => 10-formyltetrahydrofolate-[Glu](5) + ADP + 3 H2O + H+ + phosphate  (cytosol)
   Genes: (Carnobacterium_maltaromaticum_S42_bc37__testmultiplegenomes.RAST.CDS.1507 or Carnobacterium_maltaromaticum_S42_bc37__testmultiplegenomes.RAST.CDS.1506 or Carnobacterium_maltaromaticum_S42_bc37__testmultiplegenomes.RAST.CDS.1505) and (Carnobacterium_maltaromaticum_S42_bc37__testmultiplegenomes.RAST.CDS.1507 or Carnobacterium_maltaromaticum_S42_bc37__testmultiplegenomes.RAST.CDS.1506 or Carnobacterium_maltaromaticum_S42_bc37__testmultiplegenomes.RAST.CDS.1505)

6. Methenyltetrahydrofolate Cyclohydrolase, EC 1.5.1.15, 3.5.4.9
   H2O + 5,10-Methenyltetrahydrofolate <=> 10-Formyltetrahydrofolate + H+  (cytosol)
   Genes: Carnobacterium_maltaromaticum_S42_bc37__testmultiplegenomes.RAST.CDS.2498

7. rxn03005
   N2-Formyl-N1-(5-phospho-D-ribosyl)glycinamide + 2 H+ + 5,6,7,8-Tetrahydrofolate <=> N1-(5-Phospho-D-ribosyl)glycinamide + H2O + 5,10-Methenyltetrahydrofolate  (cytosol)
   Genes: Carnobacterium_maltaromaticum_S42_bc37__testmultiplegenomes.RAST.CDS.2935

8. aminomethyltransferase
   5-formyltetrahydrofolate(2-) + H+ <=> H2O + 5,10-Methenyltetrahydrofolate  (cytosol)
   Genes: Carnobacterium_maltaromaticum_S42_bc37__testmultiplegenomes.RAST.CDS.946 or Carnobacterium_maltaromaticum_S42_bc37__testmultiplegenomes.RAST.CDS.945

9. Methylenetetrahydrofolate Dehydrogenase (NADP), EC 1.5.1.5
   5,10-Methylenetetrahydrofolate + NADP+ <=> 5,10-Methenyltetrahydrofolate + NADPH  (cytosol)
   Genes: Carnobacterium_maltaromaticum_S42_bc37__testmultiplegenomes.RAST.CDS.2498

10. 5-Formethyltetrahydrofolate Cyclo-Ligase, EC 6.3.3.2
   5-formyltetrahydrofolate(2-) + ATP => ADP + 5,10-Methenyltetrahydrofolate + phosphate  (cytosol)
   Genes: Carnobacterium_maltaromaticum_S42_bc37__testmultiplegenomes.RAST.CDS.2390 or Carnobacterium_maltaromaticum_S42_bc37__testmultiplegenomes.RAST.CDS.2389

11. methylenetetrahydrofolate reductase NADPH2
   5-Methyltetrahydrofolate + NADP+ <=> 2 H+ + 5,10-Methylenetetrahydrofolate + NADPH  (cytosol)
   Genes: Carnobacterium_maltaromaticum_S42_bc37__testmultiplegenomes.RAST.CDS.1283 or Carnobacterium_maltaromaticum_S42_bc37__testmultiplegenomes.RAST.CDS.1285 or Carnobacterium_maltaromaticum_S42_bc37__testmultiplegenomes.RAST.CDS.1284

12. 2-Amino-4-Hydroxy-6- (Erythro-1, 2, 3-Trihydroxypropyl) Dihydropteridine Triphosphate 7, 8-8, 9-Dihydrolase, EC 3.5.4.16
   7,8-dihydroneopterin 3-triphosphate(4-) + H2O => 2,5-Diamino-6-(5-triphosphoryl-3,4-trihydroxy-2-oxopentyl)- amino-4-oxopyrimidine  (cytosol)
   Genes: Carnobacterium_maltaromaticum_S42_bc37__testmultiplegenomes.RAST.CDS.2045 or Carnobacterium_maltaromaticum_S42_bc37__testmultiplegenomes.RAST.CDS.2046

13. GTP 7, 8-8, 9-Dihydrolase, EC 3.5.4.16
   2,5-Diaminopyrimidine nucleoside triphosphate => 2,5-Diamino-6-(5-triphosphoryl-3,4-trihydroxy-2-oxopentyl)- amino-4-oxopyrimidine  (cytosol)
   Genes: Carnobacterium_maltaromaticum_S42_bc37__testmultiplegenomes.RAST.CDS.4042

Genes: Carnobacterium_maltaromaticum_S42_bc37__testmultiplegenomes.RAST.CDS.1871, Carnobacterium_maltaromaticum_S42_bc37__testmultiplegenomes.RAST.CDS.1507, Carnobacterium_maltaromaticum_S42_bc37__testmultiplegenomes.RAST.CDS.1506, Carnobacterium_maltaromaticum_S42_bc37__testmultiplegenomes.RAST.CDS.1505, Carnobacterium_maltaromaticum_S42_bc37__testmultiplegenomes.RAST.CDS.946, Carnobacterium_maltaromaticum_S42_bc37__testmultiplegenomes.RAST.CDS.945, Carnobacterium_maltaromaticum_S42_bc37__testmultiplegenomes.RAST.CDS.2390, Carnobacterium_maltaromaticum_S42_bc37__testmultiplegenomes.RAST.CDS.2389, Carnobacterium_maltaromaticum_S42_bc37__testmultiplegenomes.RAST.CDS.1862, Carnobacterium_maltaromaticum_S42_bc37__testmultiplegenomes.RAST.CDS.1863, Carnobacterium_maltaromaticum_S42_bc37__testmultiplegenomes.RAST.CDS.1861, Carnobacterium_maltaromaticum_S42_bc37__testmultiplegenomes.RAST.CDS.1283, Carnobacterium_maltaromaticum_S42_bc37__testmultiplegenomes.RAST.CDS.1285, Carnobacterium_maltaromaticum_S42_bc37__testmultiplegenomes.RAST.CDS.1284, Carnobacterium_maltaromaticum_S42_bc37__testmultiplegenomes.RAST.CDS.2498, Carnobacterium_maltaromaticum_S42_bc37__testmultiplegenomes.RAST.CDS.2935, Carnobacterium_maltaromaticum_S42_bc37__testmultiplegenomes.RAST.CDS.2045, Carnobacterium_maltaromaticum_S42_bc37__testmultiplegenomes.RAST.CDS.2046, Carnobacterium_maltaromaticum_S42_bc37__testmultiplegenomes.RAST.CDS.4042

Subsystem: Folate metabolism